AGORA 1.03 Corynebacterium kroppenstedtii DSM 44385: Cell wall biosynthesis
Organism: Corynebacterium kroppenstedtii DSM 44385
41 reactions and 21 genes.

reaction | equation | compartment | EC | gene rule | PMID
CDPEAS: R07384 | CMP + 2 H+ + Plasmenylethanolamine <-> 1-Alkenyl-2-acylglycerol + CDP-ethanolamine(1-) | cytosol | - | g.2752.peg.1038 | -
ETHAAL: Ethanolamine ammonia-lyase | Ethanolamine -> acetaldehyde + Ammonium | cytosol | 4.3.1.7 | g.2752.peg.487 or g.2752.peg.82 or g.2752.peg.1392 | -
ETHAP: Ethanolamine phosphorylase | Ethanolamine + phosphate -> (2-Aminoethyl)phosphonate + Hydrogen peroxide | cytosol | - | g.2752.peg.519 | -
G1PACT: glucosamine-1-phosphate N-acetyltransferase | Acetyl-CoA + D-Glucosamine 1-phosphate -> N-Acetyl-D-glucosamine 1-phosphate + CoA + H+ | cytosol | 2.3.1.157, 2.3.1.4 | 645127.4.peg.561 | -
GLNSP1: glutamine synthetase (uaaAgld) | ATP + Ammonium + Undecaprenyl-diphospho-N-acetylmuramoyl-(N-acetylglucosamine)-L-alanyl-D-glutamyl-L-lysyl-D-alanyl-D-alanine -> ADP + H+ + phosphate + Undecaprenyl-diphospho-N-acetylmuramoyl-(N-acetylglucosamine)-L-alanyl-D-glutaminyl-L-lysyl-D-alanyl-D-alanine | cytosol | 6.3.1.2 | g.2752.peg.1032 or g.2752.peg.1260 | -
PGAMT: phosphoglucosamine mutase | D-Glucosamine 1-phosphate <-> D-Glucosamine 6-phosphate | cytosol | 5.4.2.10 | 645127.4.peg.1806 | -
PGPGT: Polyglycerol-phosphate alpha-glucosyltransferase | Prenol-45n teichoic acid + 45 UDPglucose <-> 45 H+ + Prenol-45n teichoic acid-glucose substituted + 45 UDP | cytosol | - | g.2752.peg.1142 | -
TDPDRE: DTDP-4-Dehydrorhamnose 3, 5-Epimerase | dTDP-4-dehydro-6-deoxy-alpha-D-glucose(2-) -> dTDP-4-dehydro-6-deoxy-L-mannose(2-) | cytosol | 5.1.3.13 | g.2752.peg.1375 | -
TECA2S140: Myristoyl-lipoteichoic acid synthesis n=24 linked glucose substituted | Myristoyllipoteichoic acid (n=24), linked, unsubstituted + 24 UDPglucose <-> 24 H+ + Myristoyllipoteichoic acid (n=24), linked, glucose substituted + 24 UDP | cytosol | - | g.2752.peg.1142 | -
TECA2S160: Palmitoyl-lipoteichoic acid synthesis n=24 linked glucose substituted | Palmitoyllipoteichoic acid (n=24), linked, unsubstituted + 24 UDPglucose <-> 24 H+ + Palmitoyllipoteichoic acid (n=24), linked, glucose substituted + 24 UDP | cytosol | - | g.2752.peg.1142 | -
TECA2S180: Stearoyl-lipoteichoic acsd synthesis n=24 linked glucose substituted | Stearoyllipoteichoic acid (n=24), linked, unsubstituted + 24 UDPglucose <-> 24 H+ + Stearoyllipoteichoic acid (n=24), linked, glucose substituted + 24 UDP | cytosol | - | g.2752.peg.1142 | -
TECA2SAI15: Anteisopentadecanoyl-lipoteichoic acid synthesis n=24 linked glucose substituted | Anteisopentadecanoyllipoteichoic acid (n=24), linked, unsubstituted + 24 UDPglucose <-> Anteisopentadecanoyllipoteichoic acid (n=24), linked, glucose substituted + 24 H+ + 24 UDP | cytosol | - | g.2752.peg.1142 | -
TECA2SAI17: Anteisoheptadecanoyl-lipoteichoic acid synthesis n=24 linked glucose substituted | Anteisoheptadecanoyllipoteichoic acid (n=24), linked, unsubstituted + 24 UDPglucose <-> Anteisoheptadecanoyllipoteichoic acid (n=24), linked, glucose substituted + 24 H+ + 24 UDP | cytosol | - | g.2752.peg.1142 | -
TECA2SI14: Isotetradecanoyl-lipoteichoic acid synthesis n=24 linked glucose substituted | Isotetradecanoyllipoteichoic acid (n=24), linked, unsubstituted + 24 UDPglucose <-> 24 H+ + Isotetradecanoyllipoteichoic acid (n=24), linked, glucose substituted + 24 UDP | cytosol | - | g.2752.peg.1142 | -
TECA2SI15: Isopentadecanoyl-lipoteichoic acid synthesis n=24 linked glucose substituted | Isopentadecanoyllipoteichoic acid (n=24), linked, unsubstituted + 24 UDPglucose <-> 24 H+ + Isopentadecanoyllipoteichoic acid (n=24), linked, glucose substituted + 24 UDP | cytosol | - | g.2752.peg.1142 | -
TECA2SI16: Isohexadecanoyl-lipoteichoic acid synthesis n=24 linked glucose substituted | Isohexadecanoyllipoteichoic acid (n=24), linked, unsubstituted + 24 UDPglucose <-> 24 H+ + Isohexadecanoyllipoteichoic acid (n=24), linked, glucose substituted + 24 UDP | cytosol | - | g.2752.peg.1142 | -
TECA2SI17: Isoheptadecanoyl-lipoteichoic acid synthesis n=24 linked glucose substituted | Isoheptadecanoyllipoteichoic acid (n=24), linked, unsubstituted + 24 UDPglucose <-> 24 H+ + Isoheptadecanoyllipoteichoic acid (n=24), linked, glucose substituted + 24 UDP | cytosol | - | g.2752.peg.1142 | -
TECA5S140: myristoyl-lipoteichoic acid synthesis (n=24), linked, N-acetylglucosamine substituted | Myristoyllipoteichoic acid (n=24), linked, unsubstituted + 24 UDP-N-acetyl-alpha-D-glucosamine(2-) <-> 24 H+ + Myristoyllipoteichoic acid (n=24), linked, N-acetyl-D-glucosamine + 24 UDP | cytosol | - | g.2752.peg.190 | -
TECA5S160: palmitoyl-lipoteichoic acid synthesis (n=24), linked, N-acetylglucosamine substituted | Palmitoyllipoteichoic acid (n=24), linked, unsubstituted + 24 UDP-N-acetyl-alpha-D-glucosamine(2-) <-> 24 H+ + Palmitoyllipoteichoic acid (n=24), linked, N-acetyl-D-glucosamine + 24 UDP | cytosol | - | g.2752.peg.190 | -
TECA5S180: stearoyl-lipoteichoic acid synthesis (n=24), linked, N-acetylglucosamine substituted | Stearoyllipoteichoic acid (n=24), linked, unsubstituted + 24 UDP-N-acetyl-alpha-D-glucosamine(2-) <-> 24 H+ + Stearoyllipoteichoic acid (n=24), linked, N-acetyl-D-glucosamine + 24 UDP | cytosol | - | g.2752.peg.190 | -
TECA5SAI15: anteisopentadecanoyl-lipoteichoic acid synthesis (n=24), linked, N-acetylglucosamine substituted | Anteisopentadecanoyllipoteichoic acid (n=24), linked, unsubstituted + 24 UDP-N-acetyl-alpha-D-glucosamine(2-) <-> Anteisopentadecanoyllipoteichoic acid (n=24), linked, N-acetyl-D-glucosamine + 24 H+ + 24 UDP | cytosol | - | g.2752.peg.190 | -
TECA5SAI17: anteisoheptadecanoyl-lipoteichoic acid synthesis (n=24), linked, N-acetylglucosamine substituted | Anteisoheptadecanoyllipoteichoic acid (n=24), linked, unsubstituted + 24 UDP-N-acetyl-alpha-D-glucosamine(2-) <-> Anteisoheptadecanoyllipoteichoic acid (n=24), linked, N-acetyl-D-glucosamine + 24 H+ + 24 UDP | cytosol | - | g.2752.peg.190 | -
TECA5SI14: isotetradecanoyl-lipoteichoic acid synthesis (n=24), linked, N-acetylglucosamine substituted | Isotetradecanoyllipoteichoic acid (n=24), linked, unsubstituted + 24 UDP-N-acetyl-alpha-D-glucosamine(2-) <-> 24 H+ + Isotetradecanoyllipoteichoic acid (n=24), linked, N-acetyl-D-glucosamine + 24 UDP | cytosol | - | g.2752.peg.190 | -
TECA5SI15: isopentadecanoyl-lipoteichoic acid synthesis (n=24), linked, N-acetylglucosamine substituted | Isopentadecanoyllipoteichoic acid (n=24), linked, unsubstituted + 24 UDP-N-acetyl-alpha-D-glucosamine(2-) <-> 24 H+ + Isopentadecanoyllipoteichoic acid (n=24), linked, N-acetyl-D-glucosamine + 24 UDP | cytosol | - | g.2752.peg.190 | -
TECA5SI16: isohexadecanoyl-lipoteichoic acid synthesis (n=24), linked, N-acetylglucosamine substituted | Isohexadecanoyllipoteichoic acid (n=24), linked, unsubstituted + 24 UDP-N-acetyl-alpha-D-glucosamine(2-) <-> 24 H+ + Isohexadecanoyllipoteichoic acid (n=24), linked, N-acetyl-D-glucosamine + 24 UDP | cytosol | - | g.2752.peg.190 | -
TECA5SI17: isoheptadecanoyl-lipoteichoic acid synthesis (n=24), linked, N-acetylglucosamine substituted | Isoheptadecanoyllipoteichoic acid (n=24), linked, unsubstituted + 24 UDP-N-acetyl-alpha-D-glucosamine(2-) <-> 24 H+ + Isoheptadecanoyllipoteichoic acid (n=24), linked, N-acetyl-D-glucosamine + 24 UDP | cytosol | - | g.2752.peg.190 | -
UAPGR: UDP-N-acetylenolpyruvoylglucosamine reductase | H+ + NADPH + UDP-N-acetyl-3-O-(1-carboxyvinyl)-D-glucosamine -> NADP+ + UDP-N-acetylmuramate | cytosol | 1.3.1.98 | g.2752.peg.1272 | -
UAMAS: UDP-N-acetylmuramoyl-L-alanine synthetase | L-alanine + ATP + UDP-N-acetylmuramate -> ADP + H+ + phosphate + UDP-N-acetylmuramoyl-L-alanine | cytosol | 6.3.2.8 | g.2752.peg.1878 | -
UAMAGS: UDP-N-acetylmuramoyl-L-alanyl-D-glutamate synthetase | ATP + D-Glutamate + UDP-N-acetylmuramoyl-L-alanine -> ADP + H+ + phosphate + UDP-N-acetylmuramoyl-L-alanyl-D-glutamate | cytosol | 6.3.2.9 | g.2752.peg.1157 | -
UAAGDS: UDP-N-acetylmuramoyl-L-alanyl-D-glutamyl-meso-2,6-diaminopimelate synthetase | meso-2,6-Diaminoheptanedioate + ATP + UDP-N-acetylmuramoyl-L-alanyl-D-glutamate -> ADP + H+ + phosphate + UDP-N-acetylmuramoyl-L-alanyl-D-gamma-glutamyl-meso-2,6-diaminopimelate | cytosol | 6.3.2.13 | g.2752.peg.1942 | -
UGMDDS: UDP-N-acetylmuramoyl-L-alanyl-D-glutamyl-meso-2,6-diaminopimeloyl-D-alanyl-D-alanine synthetase | D-Alanyl-D-alanine + ATP + UDP-N-acetylmuramoyl-L-alanyl-D-gamma-glutamyl-meso-2,6-diaminopimelate -> ADP + H+ + phosphate + UDP-N-acetylmuramoyl-L-alanyl-D-glutamyl-meso-2,6-diaminopimeloyl-D-alanyl-D-alanine | cytosol | 6.3.2.10 | g.2752.peg.1585 | -
PAPPT3: phospho-N-acetylmuramoyl-pentapeptide-transferase (meso-2,6-diaminopimelate) | Undecaprenyl phosphate + UDP-N-acetylmuramoyl-L-alanyl-D-glutamyl-meso-2,6-diaminopimeloyl-D-alanyl-D-alanine -> Undecaprenyl-diphospho-N-acetylmuramoyl-L-alanyl-D-glutamyl-meso-2,6-diaminopimeloyl-D-alanyl-D-alanine + UMP | cytosol | 2.7.8.13 | g.2752.peg.1038 | -
UAGPT3: UDP-N-acetylglucosamine-N-acetylmuramyl-(pentapeptide)pyrophosphoryl-undecaprenol N-acetylglucosamine transferase | UDP-N-acetyl-alpha-D-glucosamine(2-) + Undecaprenyl-diphospho-N-acetylmuramoyl-L-alanyl-D-glutamyl-meso-2,6-diaminopimeloyl-D-alanyl-D-alanine -> H+ + Undecaprenyl-diphospho-N-acetylmuramoyl-(N-acetylglucosamine)-L-ala-D-glu-meso-2,6-diaminopimeloyl-D-ala-D-ala + UDP | cytosol | 2.4.1.227 | g.2752.peg.1557 | -
GLNSP3: glutamine synthetase (uaagmda) | ATP + Ammonium + Undecaprenyl-diphospho-N-acetylmuramoyl-(N-acetylglucosamine)-L-ala-D-glu-meso-2,6-diaminopimeloyl-D-ala-D-ala -> ADP + H+ + phosphate + Undecaprenyl-diphospho-N-acetylmuramoyl-(N-acetylglucosamine)-L-alanyl-D-glutaminyl-meso-2,6-diaminopimeloyl-D-alanyl-D-alanine | cytosol | 6.3.1.2 | g.2752.peg.1032 or g.2752.peg.1260 | -
PEPGLY: Peptidoglycan subunit synthesis | Peptidoglycan polymer (n-1 subunits) + H+ + Undecaprenyl-diphospho-N-acetylmuramoyl-(N-acetylglucosamine)-L-ala-D-glu-meso-2,6-diaminopimeloyl-D-ala-D-ala -> Peptidoglycan polymer (n subunits) + CO2 + Undecaprenyl diphosphate | cytosol | - | g.2752.peg.1198 or g.2752.peg.1846 | -
UDCPDP: undecaprenyl-diphosphatase | H2O + Undecaprenyl diphosphate -> H+ + phosphate + Undecaprenyl phosphate | cytosol | - | g.2752.peg.2191 | -
ACGAMT: UDP-N-acetylglucosamine:undecaprenylphosphate N-acetylglucosamine -1-phosphate transferase | UDP-N-acetyl-alpha-D-glucosamine(2-) + Undecaprenyl phosphate -> UMP + Undecaprenyl diphospho N-acetyl-glucosamine | cytosol | - | g.2752.peg.190 | -
PAPPT2: phospho-N-acetylmuramoyl-pentapeptide-transferase (gamma-glutamate) | UDP-N-acetylmuramoyl-L-alanyl-gamma-D-glutamyl-L-lysyl-D-alanyl-D-alanine + Undecaprenyl phosphate -> Undecaprenyl-diphospho-N-acetylmuramoyl-L-alanyl-gamma-D-glutamyl-L-lysyl-D-alanyl-D-alanine + UMP | cytosol | 2.7.8.13 | g.2752.peg.1038 | -
UAGPT2: UDP-N-acetylglucosamine-N-acetylmuramyl-(pentapeptide)pyrophosphoryl-undecaprenol N-acetylglucosamine transferase | Undecaprenyl-diphospho-N-acetylmuramoyl-L-alanyl-gamma-D-glutamyl-L-lysyl-D-alanyl-D-alanine + UDP-N-acetyl-alpha-D-glucosamine(2-) -> H+ + Undecaprenyl-diphospho-N-acetylmuramoyl-(N-acetylglucosamine)-L-alanyl-gamma-D-glutamyl-L-lysyl-D-alanyl-D-alanine + UDP | cytosol | 2.4.1.227 | g.2752.peg.1557 | -
GLNSP2: glutamine synthetase (uaaGgla) | ATP + Ammonium + Undecaprenyl-diphospho-N-acetylmuramoyl-(N-acetylglucosamine)-L-alanyl-gamma-D-glutamyl-L-lysyl-D-alanyl-D-alanine -> ADP + H+ + phosphate + Undecaprenyl-diphospho-N-acetylmuramoyl-(N-acetylglucosamine)-L-alanyl-D-isoglutaminyl-L-lysyl-D-alanyl-D-alanine | cytosol | 6.3.1.2, 6.3.5.- | g.2752.peg.1260 or g.2752.peg.1032 | -
UDCPDPS: Undecaprenyl diphosphate synthase | Farnesyl diphosphate + 8 Isopentenyl diphosphate -> 8 Diphosphate + Undecaprenyl diphosphate | cytosol | 2.5.1, 2.5.1.31, 2.5.1. | unknown gene | -

Genes: g.2752.peg.190, g.2752.peg.1038, g.2752.peg.487, g.2752.peg.82, g.2752.peg.1392, g.2752.peg.519, 645127.4.peg.561, g.2752.peg.1032, g.2752.peg.1260, g.2752.peg.1198, g.2752.peg.1846, 645127.4.peg.1806, g.2752.peg.1142, g.2752.peg.1375, g.2752.peg.1942, g.2752.peg.1557, g.2752.peg.1157, g.2752.peg.1878, g.2752.peg.1272, g.2752.peg.2191, g.2752.peg.1585